One subsystem of AGORA2 Actinobacillus pleuropneumoniae serovar 12 str 1096, a genome-scale metabolic model of Actinobacillus pleuropneumoniae serovar 12 str 1096, version 2.01: 6 reactions and 9 genes.

reaction | equation | compartment | EC | gene rule | PMID
GTP:alpha-D-glucose-1-phosphate guanylyltransferase | D-Glucose 1-phosphate + GTP + H+ → GDP-glucose + Diphosphate | cytosol | - | WP_011848307.1 or APPSER12_RS00560 | -
CDP-3,6-dideoxy-D-glucose 2-epimerase | CDP-3,6-dideoxy-D-glucose ⇌ CDP-3,6-dideoxy-D-mannose | cytosol | - | WP_005615944.1 or APPSER12_RS07930 | -
ADP:glucose-1-phosphate adenylyltransferase | ADP + D-Glucose 1-phosphate + H+ ⇌ ADP alpha-D-glucoside(2-) + phosphate | cytosol | - | WP_005616210.1 | -
Glucose-1-Phosphate Thymidylyltransferase | dTTP + D-Glucose 1-phosphate + H+ → dTDP-glucose(2-) + Diphosphate | cytosol | 2.7.7.24 | - | -
DTDPglucose 4, 6-Dehydratase | dTDP-glucose(2-) → dTDP-4-dehydro-6-deoxy-alpha-D-glucose(2-) + H2O | cytosol | 4.2.1.46 | WP_005615842.1 or APPSER12_RS07485 | -
ATP:D-ribose-5-phosphate 1-phosphotransferase | ATP + alpha-D-Ribose 5-phosphate ⇌ ADP + H+ + D-Ribose 1,5-bisphosphate | cytosol | - | DRF63_RS03370 or APPSER12_RS03145 | -

Genes: WP_011848307.1, APPSER12_RS00560, WP_005615944.1, APPSER12_RS07930, WP_005616210.1, DRF63_RS03370, APPSER12_RS03145, WP_005615842.1, APPSER12_RS07485

Subsystem: Nucleotide sugar metabolism